tRNA Metabolism in Thermotoga maritima MSB8
Subsystem of Result_T_maritima_iTZ479 (ankueken/SCC), a genome-scale metabolic model of Thermotoga maritima MSB8. It holds 22 reactions and 25 genes.

- L-Alanine + ATP + tRNA(Ala) => L-Alanyl-tRNA(Ala) + AMP + Diphosphate in the cytosol. Alanyl-tRNA synthetase (EC 6.1.1.7), encoded by TM_1396.
- L-Arginine + ATP + tRNA(Arg) <=> AMP + L-Arginyl-tRNA(Arg) + Diphosphate in the cytosol. Arginyl-tRNA synthetase reversible (EC 6.1.1.19), encoded by TM_1093.
- L-Aspartate + ATP + tRNA(Asp) => AMP + L-Aspartyl-tRNA(Asp) + Diphosphate in the cytosol. Aspartyl-tRNA synthetase (EC 6.1.1.12, 6.1.1.23), encoded by TM_1441.
- L-Aspartate + ATP + tRNA(Asn) => AMP + L-Aspartyl-tRNA(Asn) + Diphosphate in the cytosol. Aspartyl-tRNA synthetase (Asn) (EC 6.1.1, 6.1.1.12, 6.1.1.23), encoded by TM_1441.
- L-Aspartyl-tRNA(Asn) + ATP + L-Glutamine + H2O => ADP + L-Asparaginyl-tRNA(Asn) + L-Glutamate + H+ + Phosphate in the cytosol. aspartyl-tRNA(Asn) amidotransferase (EC 6.3.5.6), encoded by TM_1272 and TM_1273 and TM_0252.
- ATP + L-Glutamate + tRNA (Glu) => AMP + L-Glutamyl-tRNA(Glu) + Diphosphate in the cytosol. Glutamyl-tRNA synthetase (EC 6.1.1, 6.1.1.17, 6.1.1.24), encoded by TM_1875 or TM_1351.
- ATP + L-Glutamate + tRNA(Gln) => AMP + L-Glutamyl-tRNA(Gln) + Diphosphate in the cytosol. Glutamyl-tRNA synthetase (Gln) (EC 6.1.1.24), encoded by TM_1875 or TM_1351.
- ATP + L-Glutamine + L-Glutamyl-tRNA(Gln) + H2O => ADP + L-Glutaminyl-tRNA(Gln) + L-Glutamate + H+ + Phosphate in the cytosol. glutamyl-tRNA(Gln) amidotransferase (EC 6.3.5.7), encoded by TM_1272 and TM_1273 and TM_0252.
- ATP + L-Cysteine + tRNA(Cys) => AMP + L-Cysteinyl-tRNA(Cys) + Diphosphate in the cytosol. Cysteinyl-tRNA synthetase (EC 6.1.1.15, 6.1.1.16), encoded by TM_1410 or TM_0719.
- ATP + Glycine + tRNA(Gly) => AMP + Glycyl-tRNA(Gly) + Diphosphate in the cytosol. Glycyl-tRNA synthetase (EC 6.1.1.14), encoded by TM_0216 and TM_0217.
- ATP + L-Histidine + tRNA(His) => AMP + L-Histidyl-tRNA(His) + Diphosphate in the cytosol. Histidyl-tRNA synthetase (EC 6.1.1.21), encoded by TM_1090.
- ATP + L-Isoleucine + tRNA(Ile) => AMP + L-Isoleucyl-tRNA(Ile) + Diphosphate in the cytosol. Isoleucyl-tRNA synthetase (EC 6.1.1.5), encoded by TM_1361.
- ATP + L-Leucine + tRNA(Leu) => AMP + L-Leucyl-tRNA(Leu) + Diphosphate in the cytosol. Leucyl-tRNA synthetase (EC 6.1.1.4), encoded by TM_0168.
- ATP + L-Lysine + tRNA(Lys) => AMP + L-Lysine-tRNA (Lys) + Diphosphate in the cytosol. Lysyl-tRNA synthetase (EC 6.1.1.6), encoded by TM_1705.
- ATP + L-Methionine + tRNA(Met) => AMP + L-Methionyl-tRNA (Met) + Diphosphate in the cytosol. Methionyl-tRNA synthetase (EC 6.1.1.10), encoded by TM_1085.
- 10-Formyltetrahydrofolate + L-Methionyl-tRNA (Met) => N-Formylmethionyl-tRNA + H+ + 5,6,7,8-Tetrahydrofolate in the cytosol. Methionyl-tRNA formyltransferase (EC 2.1.2.9), encoded by TM_0528.
- ATP + L-Phenylalanine + tRNA(Phe) => AMP + L-Phenylalanyl-tRNA(Phe) + Diphosphate in the cytosol. Phenylalanyl-tRNA synthetase (EC 6.1.1.20), encoded by TM_0821 and TM_0822.
- ATP + L-Proline + tRNA(Pro) => AMP + Diphosphate + L-Prolyl-tRNA(Pro) in the cytosol. Prolyl-tRNA synthetase (EC 6.1.1.15), encoded by TM_0514.
- ATP + L-Serine + tRNA(Ser) => AMP + Diphosphate + L-Seryl-tRNA(Ser) in the cytosol. Seryl-tRNA synthetase (EC 6.1.1.11), encoded by TM_1379.
- ATP + tRNA(Trp) + L-Tryptophan => AMP + Diphosphate + L-Tryptophanyl-tRNA(Trp) in the cytosol. Tryptophanyl-tRNA synthetase (EC 6.1.1.2), encoded by TM_0492.
- ATP + tRNA(Tyr) + L-Tyrosine => AMP + Diphosphate + L-Tyrosyl-tRNA(Tyr) in the cytosol. tyrosyl-tRNA synthetase (EC 6.1.1.1), encoded by TM_0478.
- ATP + tRNA(Val) + L-Valine => AMP + Diphosphate + L-Valyl-tRNA(Val) in the cytosol. Valyl-tRNA synthetase (EC 6.1.1.9), encoded by TM_1817.

Genes: TM_1396, TM_1093, TM_1272, TM_1273, TM_0252, TM_1441, TM_1410, TM_0719, TM_0528, TM_1875, TM_1351, TM_0216, TM_0217, TM_1090, TM_1361, TM_0168, TM_1705, TM_1085, TM_0821, TM_0822, TM_0514, TM_1379, TM_0492, TM_0478, TM_1817